One subsystem of AGORA2 Escherichia coli PA42, a genome-scale metabolic model of Escherichia coli PA42, version 2.01: 14 reactions and 13 genes.

1. 3,4-Dihydroxy-2-butanone-4-phosphate synthase, EC 4.1.99.12
   D-ribulose 5-phosphate(2-) => 3,4-dihydroxy-2-butanone 4-phosphate + Formate + H+  (cytosol)
   Genes: 1005510.3.4056_6.peg

2. riboflavin synthase, EC 2.5.1.9
   4-(1-D-Ribitylamino)-5-aminouracil + 3,4-dihydroxy-2-butanone 4-phosphate => 6,7-Dimethyl-8-(1-D-ribityl)lumazine + 2 H2O + phosphate  (cytosol)
   Genes: 1005510.3.749_8.peg

3. riboflavin synthase, EC 2.5.1.9
   2 6,7-Dimethyl-8-(1-D-ribityl)lumazine => 4-(1-D-Ribitylamino)-5-aminouracil + Riboflavin  (cytosol)
   Genes: 1005510.3.2468_10.peg

4. Riboflavin Kinase, EC 2.7.1.26
   ATP + Riboflavin => ADP + FMN + H+  (cytosol)
   Genes: 1005510.3.301_19_17.peg

5. FMN Adenylyltransferase, EC 2.7.7.2
   ATP + FMN + H+ => FAD + Diphosphate  (cytosol)
   Genes: 1005510.3.301_19_17.peg

6. FMN reductase, EC 1.5.1.29
   FMN + H+ + NADH => Reduced FMN + NAD+  (cytosol)
   Genes: ECPA42_RS19260

7. diaminohydroxyphosphoribosylaminopryrimidine deaminase (25drapp), EC 3.5.4.26
   2,5-Diamino-6-(ribosylamino)-4-(3H)-pyrimidinone 5-phosphate + H2O + H+ => 5-Amino-6-(5-phosphoribosylamino)uracil + Ammonium  (cytosol)
   Genes: 1005510.3.748_2_5.peg

8. 5-amino-6-(5-phosphoribosylamino)uracil reductase, EC 1.1.1.193
   5-Amino-6-(5-phosphoribosylamino)uracil + H+ + NADPH => 5-Amino-6-(5-phosphoribitylamino)uracil + NADP+  (cytosol)
   Genes: 1005510.3.748_2_5.peg

9. pyrimidine phosphatase, EC 3.1.3.-
   5-Amino-6-(5-phosphoribitylamino)uracil + H2O => 4-(1-D-Ribitylamino)-5-aminouracil + phosphate  (cytosol)

10. Ferroxidase, EC 1.16.3.1
   4 Fe2+ + 4 H+ + O2 => 4 Fe3+ + 2 H2O  (cytosol)
   Genes: ECPA42_RS19900

11. GTP cyclohydrolase II, EC 3.5.4.25
   GTP + 3 H2O => 2,5-Diamino-6-hydroxy-4-(5-phosphoribosylamino)-pyrimidine + Formate + 2 H+ + Diphosphate  (cytosol)
   Genes: 1005510.3.2045.peg

12. diaminohydroxyphosphoribosylaminopyrimidine deaminase, EC 3.5.4.26
   2,5-Diamino-6-hydroxy-4-(5-phosphoribosylamino)-pyrimidine + H2O + H+ => 5-Amino-6-(5-phosphoribosylamino)uracil + Ammonium  (cytosol)
   Genes: ECPA42_RS22060 and ECPA42_RS22060

13. GTP diphosphokinase, EC 2.7.6.5
   ATP + GTP => AMP + Guanosine 3-diphosphate 5-triphosphate + H+  (cytosol)
   Genes: ECPA42_RS07565 or ECPA42_RS03240

14. 5-Nucleotidase (dTMP), EC 3.1.3.35, 3.1.3.5, 3.1.3.89
   H2O + NMN => phosphate + N-Ribosylnicotinamide  (cytosol)
   Genes: ECPA42_RS21725 or ECPA42_RS01035

Genes: 1005510.3.748_2_5.peg, 1005510.3.4056_6.peg, ECPA42_RS22060, ECPA42_RS19900, 1005510.3.301_19_17.peg, ECPA42_RS19260, 1005510.3.2045.peg, ECPA42_RS07565, ECPA42_RS03240, ECPA42_RS21725, ECPA42_RS01035, 1005510.3.749_8.peg, 1005510.3.2468_10.peg

Subsystem: Vitamin B2 metabolism